Pathway: Fatty acid metabolism - Clostridium sp. MD294
KEGG pathway clod01212
Organism: Clostridium sp. MD294 (Prokaryotes > Bacteria > Clostridia > Clostridium)
Genes are placed on KEGG's reference pathway by orthology. The organism may not use every step.
Only part of this genome's gene assignments is listed here.
Class: Pathway map

Fatty acid biosynthesis, elongation (module M00083, complete in this genome)
Step 1: Acetyl-[acyl-carrier protein] + Malonyl-[acyl-carrier protein] => Acetoacetyl-[acp]. Acetyl-[acyl-carrier protein] + Malonyl-[acyl-carrier protein] <=> Acetoacetyl-[acp] + CO2 + Acyl-carrier protein (R04355, EC 2.3.1.179). Catalysed by 3-oxoacyl-[acyl-carrier-protein] synthase II: fabF (C820_002092).
Step 2: Acetoacetyl-[acp] => (3R)-3-Hydroxybutanoyl-[acyl-carrier protein]. (3R)-3-Hydroxybutanoyl-[acyl-carrier protein] + NADP+ <=> Acetoacetyl-[acp] + NADPH + H+ (R04533, EC 1.1.1.100). Catalysed by 3-oxoacyl-[acyl-carrier protein] reductase: fabG_1 (C820_000196), fabG_2 (C820_002091).
Step 3: (3R)-3-Hydroxybutanoyl-[acyl-carrier protein] => But-2-enoyl-[acyl-carrier protein]. (3R)-3-Hydroxybutanoyl-[acyl-carrier protein] <=> But-2-enoyl-[acyl-carrier protein] + H2O (R04428, EC 4.2.1.59). Catalysed by 3-hydroxyacyl-[acyl-carrier-protein] dehydratase: fabZ (C820_002094).
Step 4: But-2-enoyl-[acyl-carrier protein] => Butyryl-[acp]. Butyryl-[acp] + NAD+ <=> But-2-enoyl-[acyl-carrier protein] + NADH + H+ (R04429, EC 1.3.1.9). Catalysed by enoyl-[acyl-carrier protein] reductase II: C820_002089.
Step 5: Butyryl-[acp] + Malonyl-[acyl-carrier protein] => 3-Oxohexanoyl-[acp]. Butyryl-[acp] + Malonyl-[acyl-carrier protein] <=> 3-Oxohexanoyl-[acp] + CO2 + Acyl-carrier protein (R04952, EC 2.3.1.179). Catalysed by 3-oxoacyl-[acyl-carrier-protein] synthase II: fabF.
Step 6: 3-Oxohexanoyl-[acp] => (3R)-3-Hydroxyhexanoyl-[acyl-carrier protein]. (3R)-3-Hydroxyhexanoyl-[acyl-carrier protein] + NADP+ <=> 3-Oxohexanoyl-[acp] + NADPH + H+ (R04953, EC 1.1.1.100). Catalysed by 3-oxoacyl-[acyl-carrier protein] reductase: fabG_1, fabG_2.
Step 7: (3R)-3-Hydroxyhexanoyl-[acyl-carrier protein] => trans-Hex-2-enoyl-[acp]. (3R)-3-Hydroxyhexanoyl-[acyl-carrier protein] <=> trans-Hex-2-enoyl-[acp] + H2O (R04954, EC 4.2.1.59). Catalysed by 3-hydroxyacyl-[acyl-carrier-protein] dehydratase: fabZ.
Step 8: trans-Hex-2-enoyl-[acp] => Hexanoyl-[acp]. Hexanoyl-[acp] + NAD+ <=> trans-Hex-2-enoyl-[acp] + NADH + H+ (R04955, EC 1.3.1.9). Catalysed by enoyl-[acyl-carrier protein] reductase II: C820_002089.
Step 9: Hexanoyl-[acp] + Malonyl-[acyl-carrier protein] => 3-Oxooctanoyl-[acp]. Hexanoyl-[acp] + Malonyl-[acyl-carrier protein] <=> 3-Oxooctanoyl-[acp] + CO2 + Acyl-carrier protein (R04957, EC 2.3.1.179). Catalysed by 3-oxoacyl-[acyl-carrier-protein] synthase II: fabF.
Step 10: 3-Oxooctanoyl-[acp] => (3R)-3-Hydroxyoctanoyl-[acyl-carrier protein]. (3R)-3-Hydroxyoctanoyl-[acyl-carrier protein] + NADP+ <=> 3-Oxooctanoyl-[acp] + NADPH + H+ (R04536, EC 1.1.1.100). Catalysed by 3-oxoacyl-[acyl-carrier protein] reductase: fabG_1, fabG_2.
Step 11: (3R)-3-Hydroxyoctanoyl-[acyl-carrier protein] => trans-Oct-2-enoyl-[acp]. (3R)-3-Hydroxyoctanoyl-[acyl-carrier protein] <=> trans-Oct-2-enoyl-[acp] + H2O (R04537, EC 4.2.1.59). Catalysed by 3-hydroxyacyl-[acyl-carrier-protein] dehydratase: fabZ.
Step 12: trans-Oct-2-enoyl-[acp] => Octanoyl-[acp]. Octanoyl-[acp] + NAD+ <=> trans-Oct-2-enoyl-[acp] + NADH + H+ (R04958, EC 1.3.1.9). Catalysed by enoyl-[acyl-carrier protein] reductase II: C820_002089.
Step 13: Octanoyl-[acp] + Malonyl-[acyl-carrier protein] => 3-Oxodecanoyl-[acp]. Octanoyl-[acp] + Malonyl-[acyl-carrier protein] <=> 3-Oxodecanoyl-[acp] + CO2 + Acyl-carrier protein (R04960, EC 2.3.1.179). Catalysed by 3-oxoacyl-[acyl-carrier-protein] synthase II: fabF.
Step 14: 3-Oxodecanoyl-[acp] => (3R)-3-Hydroxydecanoyl-[acyl-carrier protein]. (3R)-3-Hydroxydecanoyl-[acyl-carrier protein] + NADP+ <=> 3-Oxodecanoyl-[acp] + NADPH (R04534, EC 1.1.1.100). Catalysed by 3-oxoacyl-[acyl-carrier protein] reductase: fabG_1, fabG_2.
Step 15: (3R)-3-Hydroxydecanoyl-[acyl-carrier protein] => trans-Dec-2-enoyl-[acp]. (3R)-3-Hydroxydecanoyl-[acyl-carrier protein] <=> trans-Dec-2-enoyl-[acp] + H2O (R04535, EC 4.2.1.59). Catalysed by 3-hydroxyacyl-[acyl-carrier-protein] dehydratase: fabZ.
Step 16: trans-Dec-2-enoyl-[acp] => Decanoyl-[acp]. Decanoyl-[acp] + NAD+ <=> trans-Dec-2-enoyl-[acp] + NADH + H+ (R04961, EC 1.3.1.9). Catalysed by enoyl-[acyl-carrier protein] reductase II: C820_002089.
Step 17: Decanoyl-[acp] + Malonyl-[acyl-carrier protein] => 3-Oxododecanoyl-[acp]. Decanoyl-[acp] + Malonyl-[acyl-carrier protein] <=> 3-Oxododecanoyl-[acp] + CO2 + Acyl-carrier protein (R04963, EC 2.3.1.179). Catalysed by 3-oxoacyl-[acyl-carrier-protein] synthase II: fabF.
Step 18: 3-Oxododecanoyl-[acp] => (3R)-3-Hydroxydodecanoyl-[acyl-carrier protein]. (3R)-3-Hydroxydodecanoyl-[acyl-carrier protein] + NADP+ <=> 3-Oxododecanoyl-[acp] + NADPH + H+ (R04964, EC 1.1.1.100). Catalysed by 3-oxoacyl-[acyl-carrier protein] reductase: fabG_1, fabG_2.
Step 19: (3R)-3-Hydroxydodecanoyl-[acyl-carrier protein] => trans-Dodec-2-enoyl-[acp]. (3R)-3-Hydroxydodecanoyl-[acyl-carrier protein] <=> trans-Dodec-2-enoyl-[acp] + H2O (R04965, EC 4.2.1.59). Catalysed by 3-hydroxyacyl-[acyl-carrier-protein] dehydratase: fabZ.
Step 20: trans-Dodec-2-enoyl-[acp] => Dodecanoyl-[acyl-carrier protein]. Dodecanoyl-[acyl-carrier protein] + NAD+ <=> trans-Dodec-2-enoyl-[acp] + NADH + H+ (R04724, EC 1.3.1.9). Catalysed by enoyl-[acyl-carrier protein] reductase II: C820_002089.
Step 21: Dodecanoyl-[acyl-carrier protein] + Malonyl-[acyl-carrier protein] => 3-Oxotetradecanoyl-[acp]. Dodecanoyl-[acyl-carrier protein] + Malonyl-[acyl-carrier protein] <=> 3-Oxotetradecanoyl-[acp] + CO2 + Acyl-carrier protein (R04726, EC 2.3.1.179). Catalysed by 3-oxoacyl-[acyl-carrier-protein] synthase II: fabF.
Step 22: 3-Oxotetradecanoyl-[acp] => (3R)-3-Hydroxytetradecanoyl-[acyl-carrier protein]. (3R)-3-Hydroxytetradecanoyl-[acyl-carrier protein] + NADP+ <=> 3-Oxotetradecanoyl-[acp] + NADPH + H+ (R04566, EC 1.1.1.100). Catalysed by 3-oxoacyl-[acyl-carrier protein] reductase: fabG_1, fabG_2.
Step 23: (3R)-3-Hydroxytetradecanoyl-[acyl-carrier protein] => trans-Tetradec-2-enoyl-[acp]. (3R)-3-Hydroxytetradecanoyl-[acyl-carrier protein] <=> trans-Tetradec-2-enoyl-[acp] + H2O (R04568, EC 4.2.1.59). Catalysed by 3-hydroxyacyl-[acyl-carrier-protein] dehydratase: fabZ.
Step 24: trans-Tetradec-2-enoyl-[acp] => Tetradecanoyl-[acp]. Tetradecanoyl-[acp] + NAD+ <=> trans-Tetradec-2-enoyl-[acp] + NADH + H+ (R04966, EC 1.3.1.9). Catalysed by enoyl-[acyl-carrier protein] reductase II: C820_002089.
Step 25: Tetradecanoyl-[acp] + Malonyl-[acyl-carrier protein] => 3-Oxohexadecanoyl-[acp]. Tetradecanoyl-[acp] + Malonyl-[acyl-carrier protein] <=> 3-Oxohexadecanoyl-[acp] + CO2 + Acyl-carrier protein (R04968, EC 2.3.1.179). Catalysed by 3-oxoacyl-[acyl-carrier-protein] synthase II: fabF.
Step 26: 3-Oxohexadecanoyl-[acp] => (3R)-3-Hydroxypalmitoyl-[acyl-carrier protein]. (3R)-3-Hydroxypalmitoyl-[acyl-carrier protein] + NADP+ <=> 3-Oxohexadecanoyl-[acp] + NADPH + H+ (R04543, EC 1.1.1.100). Catalysed by 3-oxoacyl-[acyl-carrier protein] reductase: fabG_1, fabG_2.
Step 27: (3R)-3-Hydroxypalmitoyl-[acyl-carrier protein] => trans-Hexadec-2-enoyl-[acp]. (3R)-3-Hydroxypalmitoyl-[acyl-carrier protein] <=> trans-Hexadec-2-enoyl-[acp] + H2O (R04544, EC 4.2.1.59). Catalysed by 3-hydroxyacyl-[acyl-carrier-protein] dehydratase: fabZ.
Step 28: trans-Hexadec-2-enoyl-[acp] => Hexadecanoyl-[acp]. Hexadecanoyl-[acp] + NAD+ <=> trans-Hexadec-2-enoyl-[acp] + NADH + H+ (R04969, EC 1.3.1.9). Catalysed by enoyl-[acyl-carrier protein] reductase II: C820_002089.

Fatty acid biosynthesis, initiation (module M00082, complete in this genome)
Step 1: Acetyl-CoA => Malonyl-CoA. ATP + Acetyl-CoA + HCO3- <=> ADP + Orthophosphate + Malonyl-CoA (R00742, EC 6.4.1.2). Catalysed by acetyl-CoA carboxylase, biotin carboxylase subunit: cfiB (C820_002095); acetyl-CoA carboxylase carboxyl transferase subunit alpha: accA (C820_002097); acetyl-CoA carboxylase carboxyl transferase subunit beta: accD (C820_002096); acetyl-CoA carboxylase biotin carboxyl carrier protein: accB (C820_002093).
Step 2: Malonyl-CoA => Malonyl-[acyl-carrier protein]. Malonyl-CoA + Acyl-carrier protein <=> CoA + Malonyl-[acyl-carrier protein] (R01626, EC 2.3.1.39). Catalysed by [acyl-carrier-protein] S-malonyltransferase: fabD (C820_002090).
Step 3: From the substrate of step 1: Acetyl-CoA => Acetyl-[acyl-carrier protein]. Reaction R01624.
Step 4: Acetyl-[acyl-carrier protein] + Malonyl-[acyl-carrier protein] => Acetoacetyl-[acp]. Reaction R04355 (fabF), as in step 1 of module M00083.
- Alternative to steps 3-4: Acetyl-CoA + Malonyl-[acyl-carrier protein] => Acetoacetyl-[acp]. Acetyl-CoA + Malonyl-[acyl-carrier protein] <=> Acetoacetyl-[acp] + CoA + CO2 (R10707, EC 2.3.1.180). Catalysed by 3-oxoacyl-[acyl-carrier-protein] synthase III: fabH (C820_002087).

Further reactions
- Hexanoyl-CoA => trans-Hex-2-enoyl-CoA. Hexanoyl-CoA + FAD <=> trans-Hex-2-enoyl-CoA + FADH2 (R04751, EC 1.3.8.1). Catalysed by butyryl-CoA dehydrogenase: bcd_1 (C820_001391), bcd_2 (C820_001680).
- Butanoyl-CoA <=> Crotonoyl-CoA. Butanoyl-CoA + FAD <=> FADH2 + Crotonoyl-CoA (R01175, EC 1.3.8.1). Catalysed by butyryl-CoA dehydrogenase: bcd_1, bcd_2.
- Hexadecanoyl-[acp] => 3-Oxostearoyl-[acp]. Hexadecanoyl-[acp] + Malonyl-[acyl-carrier protein] <=> 3-Oxostearoyl-[acp] + Acyl-carrier protein + CO2 (R07762, EC 2.3.1.179). Catalysed by 3-oxoacyl-[acyl-carrier-protein] synthase II: fabF.
- 3-Oxostearoyl-[acp] => (3R)-3-Hydroxyoctadecanoyl-[acyl-carrier protein]. 3-Oxostearoyl-[acp] + NADPH + H+ <=> (3R)-3-Hydroxyoctadecanoyl-[acyl-carrier protein] + NADP+ (R07763, EC 1.1.1.100). Catalysed by 3-oxoacyl-[acyl-carrier protein] reductase: fabG_1, fabG_2.
- (3R)-3-Hydroxyoctadecanoyl-[acyl-carrier protein] => (2E)-Octadecenoyl-[acp]. (3R)-3-Hydroxyoctadecanoyl-[acyl-carrier protein] <=> (2E)-Octadecenoyl-[acp] + H2O (R07764, EC 2.3.1.-, 4.2.1.-). Catalysed by 3-hydroxyacyl-[acyl-carrier-protein] dehydratase: fabZ.
- (2E)-Octadecenoyl-[acp] => Octadecanoyl-[acyl-carrier protein]. (2E)-Octadecenoyl-[acp] + NADH + H+ <=> Octadecanoyl-[acyl-carrier protein] + NAD+ (R07765, EC 1.3.1.9). Catalysed by enoyl-[acyl-carrier protein] reductase II: C820_002089.

Modules complete in this genome
- Fatty acid biosynthesis, initiation (M00082)
- Fatty acid biosynthesis, elongation (M00083)
